Model Exported from COBRA Toolbox (emilpaulitz/PCM): MetaCyc:L-histidine biosynthesis
Organism: Arabidopsis thaliana
10 reactions and 16 genes.

- Diphosphate, Pyrophosphate + 1-(5-Phospho-D-ribosyl)-ATP ⇌ Adenosine 5-triphosphate + 6 H+, proton + 5-Phosphoribosyl 1-pyrophosphate in the chloroplast. 1-(5-phospho-D-ribosyl)-ATP:diphosphate phospho-alpha-D-ribosyl-transferase (EC 2.4.2.17), encoded by LOC117927139 or lcl_NC_048442.1_prot_XP_034702445.1_240.
- NAD+ + L-histidinol ⇌ NADH + H+, proton + L-histidinal in the chloroplast. L-histidinol:NAD+ oxidoreductase (EC 1.1.1.23), encoded by LOC117907361 or lcl_NC_048434.1_prot_XP_034683227.1_876 or lcl_NC_048434.1_prot_XP_034683228.1_877 or lcl_NC_048434.1_prot_XP_034683229.1_878 or lcl_NC_048434.1_prot_XP_034683230.1_879 or lcl_NC_048434.1_prot_XP_034683231.1_880 or lcl_NC_048448.1_prot_XP_034676760.1_1899 or lcl_NC_048448.1_prot_XP_034676761.1_1898 or lcl_NC_048448.1_prot_XP_034676763.1_1900 or lcl_NC_048448.1_prot_XP_034676764.1_1901 or lcl_NC_048448.1_prot_XP_034676765.1_1902.
- alpha-Ketoglutarate, 2-Oxoglutarate + H+, proton + L-Histidinol phosphate ⇌ Glutamate + 3-(Imidazol-4-yl)-2-oxopropyl phosphate in the chloroplast. 5-Amino-2-oxopentanoate:2-oxoglutarate aminotransferase (EC 2.6.1.9), no gene assigned.
- H2O, water + NAD+ + L-histidinal → NADH + H+, proton + L-Histidine in the chloroplast. L-histidinal:NAD+ oxidoreductase (EC 1.1.1.23), encoded by LOC117907361 or lcl_NC_048434.1_prot_XP_034683227.1_876 or lcl_NC_048434.1_prot_XP_034683228.1_877 or lcl_NC_048434.1_prot_XP_034683229.1_878 or lcl_NC_048434.1_prot_XP_034683230.1_879 or lcl_NC_048434.1_prot_XP_034683231.1_880 or lcl_NC_048448.1_prot_XP_034676760.1_1899 or lcl_NC_048448.1_prot_XP_034676761.1_1898 or lcl_NC_048448.1_prot_XP_034676763.1_1900 or lcl_NC_048448.1_prot_XP_034676764.1_1901 or lcl_NC_048448.1_prot_XP_034676765.1_1902.
- H2O, water + L-Histidinol phosphate → Orthophosphate + 2 H+, proton + L-histidinol in the chloroplast. L-histidinol-phosphate phosphohydrolase (EC 3.1.3.15), no gene assigned.
- D-erythro-1-(Imidazol-4-yl)glycerol 3-phosphate → H2O, water + 3-(Imidazol-4-yl)-2-oxopropyl phosphate in the chloroplast. D-erythro-1-(Imidazol-4-yl)glycerol 3-phosphate hydro-lyase (EC 4.2.1.19), no gene assigned.
- H2O, water + 1-(5-Phospho-D-ribosyl)-ATP → Diphosphate, Pyrophosphate + 3 H+, proton + Phosphoribosyl-AMP in the chloroplast. Phosphoribosyl-ATP pyrophosphohydrolase (EC 3.6.1.31), no gene assigned.
- H2O, water + Phosphoribosyl-AMP → 5-(5-Phospho-D-ribosylaminoformimino)-1-(5-phosphoribosyl)-imidazole-4-carboxamide in the chloroplast. 1-(5-phospho-D-ribosyl)-AMP 1,6-hydrolase (EC 3.5.4.19), no gene assigned.
- 5-(5-Phospho-D-ribosylaminoformimino)-1-(5-phosphoribosyl)-imidazole-4-carboxamide → N-(5'-Phospho-D-1'-ribulosylformimino)-5-amino-1-(5''-phospho-D-ribosyl)-4-imidazolecarboxamide in the chloroplast. N-(5'-phospho-D-ribosylformimino)-5-amino-1- (5''-phospho-D-ribosyl)-4-imidazolecarboxamide ketol-isomerase; (EC 5.3.1.16), encoded by LOC117919562 or lcl_NC_048438.1_prot_XP_034692617.1_1544.
- Glutamine + N-(5'-Phospho-D-1'-ribulosylformimino)-5-amino-1-(5''-phospho-D-ribosyl)-4-imidazolecarboxamide → Glutamate + 3 H+, proton + D-erythro-1-(Imidazol-4-yl)glycerol 3-phosphate + 5-amino-1-(5-phospho-D-ribosyl)imidazole-4-carboxamide in the chloroplast. 5-[(5-phospho-1-deoxy-D-ribulos-1-ylamino)methylideneamino]-1-(5-phospho-beta-D-ribosyl)imidazole-4-carboxamide D-erythro-1-(imidazol-4-yl)glycerol 3-phosphate-lyase (L-glutamine-hydrolysing; 5-amino-1-(5-phospho-beta-D-ribosyl)imidazole-4-carboxamide-forming) (EC 4.3.2.10), encoded by lcl_NC_048449.1_prot_XP_034679373.1_794.